Reactions with no subsystem in Homo sapiens (part 47 of 100)
Subsystem of ecHuman-GEM-integrated (HanhanXioyoge/ECOMAP), a genome-scale metabolic model of Homo sapiens. It holds 24260 reactions and 1890 genes.

- (11Z)-eicosenoyl-CoA + FAD -> FADH2 + trans,cis-2,11-eicosadienoyl-CoA in the mitochondria. MAR03222_EXP_4 (EC 1.3.8.7, 1.3.8.8, 1.3.8.9, 1.3.99.-), encoded by ACAD9.
- 9-eicosenoyl-CoA + L-carnitine -> CoA + eicosenoylcarnitine(11) in the mitochondria. MAR02689_EXP_1 (EC 2.3.1.7), encoded by CRAT.
- CoA + eicosenoylcarnitine(11) -> 9-eicosenoyl-CoA + L-carnitine in the mitochondria. (reversible) (EC 2.3.1.7), encoded by CRAT.
- 9-eicosenoyl-CoA + L-carnitine -> CoA + eicosenoylcarnitine(11) in the mitochondria. MAR02689_EXP_2 (EC 2.3.1.7), encoded by CPT2.
- CoA + eicosenoylcarnitine(11) -> 9-eicosenoyl-CoA + L-carnitine in the mitochondria. (reversible) (EC 2.3.1.7), encoded by CPT2.
- 9-eicosenoyl-CoA + 9 CoA + 8 FAD + 9 H2O + 9 NAD+ -> 10 acetyl-CoA + 8 FADH2 + 9 H+ + 9 NADH in the mitochondria. MAR03411_EXP_1 (EC 4.2.1.17, 1.1.1.35, 1.1.1.211, 1.3.8.7, 1.3.8.8, 1.3.8.9, 2.3.1.16), encoded by ACAA1.
- 9-eicosenoyl-CoA + 9 CoA + 8 FAD + 9 H2O + 9 NAD+ -> 10 acetyl-CoA + 8 FADH2 + 9 H+ + 9 NADH in the mitochondria. MAR03411_EXP_10 (EC 4.2.1.17, 1.1.1.35, 1.1.1.211, 1.3.8.7, 1.3.8.8, 1.3.8.9, 2.3.1.16), encoded by ACAA2.
- 9-eicosenoyl-CoA + 9 CoA + 8 FAD + 9 H2O + 9 NAD+ -> 10 acetyl-CoA + 8 FADH2 + 9 H+ + 9 NADH in the mitochondria. MAR03411_EXP_11 (EC 4.2.1.17, 1.1.1.35, 1.1.1.211, 1.3.8.7, 1.3.8.8, 1.3.8.9, 2.3.1.16), encoded by ACAD9.
- 9-eicosenoyl-CoA + 9 CoA + 8 FAD + 9 H2O + 9 NAD+ -> 10 acetyl-CoA + 8 FADH2 + 9 H+ + 9 NADH in the mitochondria. MAR03411_EXP_2 (EC 4.2.1.17, 1.1.1.35, 1.1.1.211, 1.3.8.7, 1.3.8.8, 1.3.8.9, 2.3.1.16), encoded by HSD17B10.
- 9-eicosenoyl-CoA + 9 CoA + 8 FAD + 9 H2O + 9 NAD+ -> 10 acetyl-CoA + 8 FADH2 + 9 H+ + 9 NADH in the mitochondria. MAR03411_EXP_3 (EC 4.2.1.17, 1.1.1.35, 1.1.1.211, 1.3.8.7, 1.3.8.8, 1.3.8.9, 2.3.1.16), encoded by ACADVL.
- 9-eicosenoyl-CoA + 9 CoA + 8 FAD + 9 H2O + 9 NAD+ -> 10 acetyl-CoA + 8 FADH2 + 9 H+ + 9 NADH in the mitochondria. MAR03411_EXP_4 (EC 4.2.1.17, 1.1.1.35, 1.1.1.211, 1.3.8.7, 1.3.8.8, 1.3.8.9, 2.3.1.16), encoded by HADHA.
- 9-eicosenoyl-CoA + 9 CoA + 8 FAD + 9 H2O + 9 NAD+ -> 10 acetyl-CoA + 8 FADH2 + 9 H+ + 9 NADH in the mitochondria. MAR03411_EXP_5 (EC 4.2.1.17, 1.1.1.35, 1.1.1.211, 1.3.8.7, 1.3.8.8, 1.3.8.9, 2.3.1.16), encoded by ACADL.
- 9-eicosenoyl-CoA + 9 CoA + 8 FAD + 9 H2O + 9 NAD+ -> 10 acetyl-CoA + 8 FADH2 + 9 H+ + 9 NADH in the mitochondria. MAR03411_EXP_6 (EC 4.2.1.17, 1.1.1.35, 1.1.1.211, 1.3.8.7, 1.3.8.8, 1.3.8.9, 2.3.1.16), encoded by ACADM.
- 9-eicosenoyl-CoA + 9 CoA + 8 FAD + 9 H2O + 9 NAD+ -> 10 acetyl-CoA + 8 FADH2 + 9 H+ + 9 NADH in the mitochondria. MAR03411_EXP_7 (EC 4.2.1.17, 1.1.1.35, 1.1.1.211, 1.3.8.7, 1.3.8.8, 1.3.8.9, 2.3.1.16), encoded by ECHS1.
- 9-eicosenoyl-CoA + 9 CoA + 8 FAD + 9 H2O + 9 NAD+ -> 10 acetyl-CoA + 8 FADH2 + 9 H+ + 9 NADH in the mitochondria. MAR03411_EXP_8 (EC 4.2.1.17, 1.1.1.35, 1.1.1.211, 1.3.8.7, 1.3.8.8, 1.3.8.9, 2.3.1.16), encoded by HADHB.
- 9-eicosenoyl-CoA + 9 CoA + 8 FAD + 9 H2O + 9 NAD+ -> 10 acetyl-CoA + 8 FADH2 + 9 H+ + 9 NADH in the mitochondria. MAR03411_EXP_9 (EC 4.2.1.17, 1.1.1.35, 1.1.1.211, 1.3.8.7, 1.3.8.8, 1.3.8.9, 2.3.1.16), encoded by HADH.
- (8Z,11Z)-eicosadienoyl-CoA + L-carnitine -> (8Z,11Z)-eicosadienoylcarnitine + CoA in the mitochondria. MAR02692_EXP_1 (EC 2.3.1.7), encoded by CRAT.
- (8Z,11Z)-eicosadienoylcarnitine + CoA -> (8Z,11Z)-eicosadienoyl-CoA + L-carnitine in the mitochondria. (reversible) (EC 2.3.1.7), encoded by CRAT.
- (8Z,11Z)-eicosadienoyl-CoA + L-carnitine -> (8Z,11Z)-eicosadienoylcarnitine + CoA in the mitochondria. MAR02692_EXP_2 (EC 2.3.1.7), encoded by CPT2.
- (8Z,11Z)-eicosadienoylcarnitine + CoA -> (8Z,11Z)-eicosadienoyl-CoA + L-carnitine in the mitochondria. (reversible) (EC 2.3.1.7), encoded by CPT2.
- (8Z,11Z)-eicosadienoyl-CoA + 9 CoA + 7 FAD + 9 H2O + 9 NAD+ -> 10 acetyl-CoA + 7 FADH2 + 9 H+ + 9 NADH in the mitochondria. MAR03413_EXP_1 (EC 4.2.1.17, 1.1.1.35, 1.1.1.211, 1.3.8.7, 1.3.8.8, 1.3.8.9, 2.3.1.16), encoded by ACAA1.
- (8Z,11Z)-eicosadienoyl-CoA + 9 CoA + 7 FAD + 9 H2O + 9 NAD+ -> 10 acetyl-CoA + 7 FADH2 + 9 H+ + 9 NADH in the mitochondria. MAR03413_EXP_10 (EC 4.2.1.17, 1.1.1.35, 1.1.1.211, 1.3.8.7, 1.3.8.8, 1.3.8.9, 2.3.1.16), encoded by ACAA2.
- (8Z,11Z)-eicosadienoyl-CoA + 9 CoA + 7 FAD + 9 H2O + 9 NAD+ -> 10 acetyl-CoA + 7 FADH2 + 9 H+ + 9 NADH in the mitochondria. MAR03413_EXP_11 (EC 4.2.1.17, 1.1.1.35, 1.1.1.211, 1.3.8.7, 1.3.8.8, 1.3.8.9, 2.3.1.16), encoded by ACAD9.
- (8Z,11Z)-eicosadienoyl-CoA + 9 CoA + 7 FAD + 9 H2O + 9 NAD+ -> 10 acetyl-CoA + 7 FADH2 + 9 H+ + 9 NADH in the mitochondria. MAR03413_EXP_2 (EC 4.2.1.17, 1.1.1.35, 1.1.1.211, 1.3.8.7, 1.3.8.8, 1.3.8.9, 2.3.1.16), encoded by HSD17B10.
- (8Z,11Z)-eicosadienoyl-CoA + 9 CoA + 7 FAD + 9 H2O + 9 NAD+ -> 10 acetyl-CoA + 7 FADH2 + 9 H+ + 9 NADH in the mitochondria. MAR03413_EXP_3 (EC 4.2.1.17, 1.1.1.35, 1.1.1.211, 1.3.8.7, 1.3.8.8, 1.3.8.9, 2.3.1.16), encoded by ACADVL.
- (8Z,11Z)-eicosadienoyl-CoA + 9 CoA + 7 FAD + 9 H2O + 9 NAD+ -> 10 acetyl-CoA + 7 FADH2 + 9 H+ + 9 NADH in the mitochondria. MAR03413_EXP_4 (EC 4.2.1.17, 1.1.1.35, 1.1.1.211, 1.3.8.7, 1.3.8.8, 1.3.8.9, 2.3.1.16), encoded by HADHA.
- (8Z,11Z)-eicosadienoyl-CoA + 9 CoA + 7 FAD + 9 H2O + 9 NAD+ -> 10 acetyl-CoA + 7 FADH2 + 9 H+ + 9 NADH in the mitochondria. MAR03413_EXP_5 (EC 4.2.1.17, 1.1.1.35, 1.1.1.211, 1.3.8.7, 1.3.8.8, 1.3.8.9, 2.3.1.16), encoded by ACADL.
- (8Z,11Z)-eicosadienoyl-CoA + 9 CoA + 7 FAD + 9 H2O + 9 NAD+ -> 10 acetyl-CoA + 7 FADH2 + 9 H+ + 9 NADH in the mitochondria. MAR03413_EXP_6 (EC 4.2.1.17, 1.1.1.35, 1.1.1.211, 1.3.8.7, 1.3.8.8, 1.3.8.9, 2.3.1.16), encoded by ACADM.
- (8Z,11Z)-eicosadienoyl-CoA + 9 CoA + 7 FAD + 9 H2O + 9 NAD+ -> 10 acetyl-CoA + 7 FADH2 + 9 H+ + 9 NADH in the mitochondria. MAR03413_EXP_7 (EC 4.2.1.17, 1.1.1.35, 1.1.1.211, 1.3.8.7, 1.3.8.8, 1.3.8.9, 2.3.1.16), encoded by ECHS1.
- (8Z,11Z)-eicosadienoyl-CoA + 9 CoA + 7 FAD + 9 H2O + 9 NAD+ -> 10 acetyl-CoA + 7 FADH2 + 9 H+ + 9 NADH in the mitochondria. MAR03413_EXP_8 (EC 4.2.1.17, 1.1.1.35, 1.1.1.211, 1.3.8.7, 1.3.8.8, 1.3.8.9, 2.3.1.16), encoded by HADHB.
- (8Z,11Z)-eicosadienoyl-CoA + 9 CoA + 7 FAD + 9 H2O + 9 NAD+ -> 10 acetyl-CoA + 7 FADH2 + 9 H+ + 9 NADH in the mitochondria. MAR03413_EXP_9 (EC 4.2.1.17, 1.1.1.35, 1.1.1.211, 1.3.8.7, 1.3.8.8, 1.3.8.9, 2.3.1.16), encoded by HADH.
- (5Z,8Z,11Z)-eicosatrienoyl-CoA + L-carnitine -> (5Z,8Z,11Z)-eicosatrienoylcarnitine + CoA in the mitochondria. MAR02697_EXP_1 (EC 2.3.1.7), encoded by CRAT.
- (5Z,8Z,11Z)-eicosatrienoylcarnitine + CoA -> (5Z,8Z,11Z)-eicosatrienoyl-CoA + L-carnitine in the mitochondria. (reversible) (EC 2.3.1.7), encoded by CRAT.
- (5Z,8Z,11Z)-eicosatrienoyl-CoA + L-carnitine -> (5Z,8Z,11Z)-eicosatrienoylcarnitine + CoA in the mitochondria. MAR02697_EXP_2 (EC 2.3.1.7), encoded by CPT2.
- (5Z,8Z,11Z)-eicosatrienoylcarnitine + CoA -> (5Z,8Z,11Z)-eicosatrienoyl-CoA + L-carnitine in the mitochondria. (reversible) (EC 2.3.1.7), encoded by CPT2.
- (5Z,8Z,11Z)-eicosatrienoyl-CoA + 9 CoA + 6 FAD + 9 H2O + 9 NAD+ -> 10 acetyl-CoA + 6 FADH2 + 9 H+ + 9 NADH in the mitochondria. MAR03414_EXP_1 (EC 4.2.1.17, 1.1.1.35, 1.1.1.211, 1.3.8.7, 1.3.8.8, 1.3.8.9, 2.3.1.16), encoded by ACAA1.
- (5Z,8Z,11Z)-eicosatrienoyl-CoA + 9 CoA + 6 FAD + 9 H2O + 9 NAD+ -> 10 acetyl-CoA + 6 FADH2 + 9 H+ + 9 NADH in the mitochondria. MAR03414_EXP_10 (EC 4.2.1.17, 1.1.1.35, 1.1.1.211, 1.3.8.7, 1.3.8.8, 1.3.8.9, 2.3.1.16), encoded by ACAA2.
- (5Z,8Z,11Z)-eicosatrienoyl-CoA + 9 CoA + 6 FAD + 9 H2O + 9 NAD+ -> 10 acetyl-CoA + 6 FADH2 + 9 H+ + 9 NADH in the mitochondria. MAR03414_EXP_11 (EC 4.2.1.17, 1.1.1.35, 1.1.1.211, 1.3.8.7, 1.3.8.8, 1.3.8.9, 2.3.1.16), encoded by ACAD9.
- (5Z,8Z,11Z)-eicosatrienoyl-CoA + 9 CoA + 6 FAD + 9 H2O + 9 NAD+ -> 10 acetyl-CoA + 6 FADH2 + 9 H+ + 9 NADH in the mitochondria. MAR03414_EXP_2 (EC 4.2.1.17, 1.1.1.35, 1.1.1.211, 1.3.8.7, 1.3.8.8, 1.3.8.9, 2.3.1.16), encoded by HSD17B10.
- (5Z,8Z,11Z)-eicosatrienoyl-CoA + 9 CoA + 6 FAD + 9 H2O + 9 NAD+ -> 10 acetyl-CoA + 6 FADH2 + 9 H+ + 9 NADH in the mitochondria. MAR03414_EXP_3 (EC 4.2.1.17, 1.1.1.35, 1.1.1.211, 1.3.8.7, 1.3.8.8, 1.3.8.9, 2.3.1.16), encoded by ACADVL.
- (5Z,8Z,11Z)-eicosatrienoyl-CoA + 9 CoA + 6 FAD + 9 H2O + 9 NAD+ -> 10 acetyl-CoA + 6 FADH2 + 9 H+ + 9 NADH in the mitochondria. MAR03414_EXP_4 (EC 4.2.1.17, 1.1.1.35, 1.1.1.211, 1.3.8.7, 1.3.8.8, 1.3.8.9, 2.3.1.16), encoded by HADHA.
- (5Z,8Z,11Z)-eicosatrienoyl-CoA + 9 CoA + 6 FAD + 9 H2O + 9 NAD+ -> 10 acetyl-CoA + 6 FADH2 + 9 H+ + 9 NADH in the mitochondria. MAR03414_EXP_5 (EC 4.2.1.17, 1.1.1.35, 1.1.1.211, 1.3.8.7, 1.3.8.8, 1.3.8.9, 2.3.1.16), encoded by ACADL.
- (5Z,8Z,11Z)-eicosatrienoyl-CoA + 9 CoA + 6 FAD + 9 H2O + 9 NAD+ -> 10 acetyl-CoA + 6 FADH2 + 9 H+ + 9 NADH in the mitochondria. MAR03414_EXP_6 (EC 4.2.1.17, 1.1.1.35, 1.1.1.211, 1.3.8.7, 1.3.8.8, 1.3.8.9, 2.3.1.16), encoded by ACADM.
- (5Z,8Z,11Z)-eicosatrienoyl-CoA + 9 CoA + 6 FAD + 9 H2O + 9 NAD+ -> 10 acetyl-CoA + 6 FADH2 + 9 H+ + 9 NADH in the mitochondria. MAR03414_EXP_7 (EC 4.2.1.17, 1.1.1.35, 1.1.1.211, 1.3.8.7, 1.3.8.8, 1.3.8.9, 2.3.1.16), encoded by ECHS1.
- (5Z,8Z,11Z)-eicosatrienoyl-CoA + 9 CoA + 6 FAD + 9 H2O + 9 NAD+ -> 10 acetyl-CoA + 6 FADH2 + 9 H+ + 9 NADH in the mitochondria. MAR03414_EXP_8 (EC 4.2.1.17, 1.1.1.35, 1.1.1.211, 1.3.8.7, 1.3.8.8, 1.3.8.9, 2.3.1.16), encoded by HADHB.
- (5Z,8Z,11Z)-eicosatrienoyl-CoA + 9 CoA + 6 FAD + 9 H2O + 9 NAD+ -> 10 acetyl-CoA + 6 FADH2 + 9 H+ + 9 NADH in the mitochondria. MAR03414_EXP_9 (EC 4.2.1.17, 1.1.1.35, 1.1.1.211, 1.3.8.7, 1.3.8.8, 1.3.8.9, 2.3.1.16), encoded by HADH.
- heneicosanoyl-CoA + L-carnitine -> CoA + heneicosanoylcarnitine in the mitochondria. (reversible) (EC 2.3.1.7), encoded by CRAT.
- CoA + heneicosanoylcarnitine -> heneicosanoyl-CoA + L-carnitine in the mitochondria. MAR02701_EXP_1 (EC 2.3.1.7), encoded by CRAT.
- heneicosanoyl-CoA + L-carnitine -> CoA + heneicosanoylcarnitine in the mitochondria. (reversible) (EC 2.3.1.7), encoded by CPT2.
- CoA + heneicosanoylcarnitine -> heneicosanoyl-CoA + L-carnitine in the mitochondria. MAR02701_EXP_2 (EC 2.3.1.7), encoded by CPT2.
- FAD + heneicosanoyl-CoA -> (2E)-heneicosenoyl-CoA + FADH2 in the mitochondria. MAR03170_EXP_1 (EC 1.3.8.7, 1.3.8.8, 1.3.8.9, 1.3.99.-), encoded by ACADVL.
- (2E)-heneicosenoyl-CoA + H2O -> 3-hydroxyheneicosanoyl-CoA in the mitochondria. MAR03171 (EC 4.2.1.17), encoded by HADHA and EHHADH and ECHS1.
- 3-hydroxyheneicosanoyl-CoA + NAD+ -> 3-oxoheneicosanoyl-CoA + H+ + NADH in the mitochondria. MAR03172 (EC 1.1.1.35, 1.1.1.211), encoded by HSD17B10 and HADHA and HADH.
- 3-oxoheneicosanoyl-CoA + CoA -> acetyl-CoA + nonadecanoyl-CoA in the mitochondria. MAR03173 (EC 2.3.1.16, 1.1.1.211), encoded by HADHA and HADHB and ACAA2.
- FAD + nonadecanoyl-CoA -> (2E)-nonadecenoyl-CoA + FADH2 in the mitochondria. MAR03174_EXP_1 (EC 1.3.8.7, 1.3.8.8, 1.3.8.9, 1.3.99.-), encoded by ACADVL.
- (2E)-nonadecenoyl-CoA + H2O -> 3-hydroxynonadecanoyl-CoA in the mitochondria. MAR03175 (EC 4.2.1.17), encoded by HADHA and EHHADH and ECHS1.
- 3-hydroxynonadecanoyl-CoA + NAD+ -> 3-oxononadecanoyl-CoA + H+ + NADH in the mitochondria. MAR03176 (EC 1.1.1.35, 1.1.1.211), encoded by HSD17B10 and HADHA and HADH.
- 3-oxononadecanoyl-CoA + CoA -> acetyl-CoA + heptadecanoyl-CoA in the mitochondria. MAR03177 (EC 2.3.1.16, 1.1.1.211), encoded by HADHA and HADHB and ACAA2.
- FAD + nonadecanoyl-CoA -> (2E)-nonadecenoyl-CoA + FADH2 in the mitochondria. MAR03174_EXP_2 (EC 1.3.8.7, 1.3.8.8, 1.3.8.9, 1.3.99.-), encoded by ACADL.
- FAD + nonadecanoyl-CoA -> (2E)-nonadecenoyl-CoA + FADH2 in the mitochondria. MAR03174_EXP_3 (EC 1.3.8.7, 1.3.8.8, 1.3.8.9, 1.3.99.-), encoded by ACADM.
- FAD + nonadecanoyl-CoA -> (2E)-nonadecenoyl-CoA + FADH2 in the mitochondria. MAR03174_EXP_4 (EC 1.3.8.7, 1.3.8.8, 1.3.8.9, 1.3.99.-), encoded by ACAD9.
- FAD + heneicosanoyl-CoA -> (2E)-heneicosenoyl-CoA + FADH2 in the mitochondria. MAR03170_EXP_2 (EC 1.3.8.7, 1.3.8.8, 1.3.8.9, 1.3.99.-), encoded by ACADL.
- FAD + heneicosanoyl-CoA -> (2E)-heneicosenoyl-CoA + FADH2 in the mitochondria. MAR03170_EXP_3 (EC 1.3.8.7, 1.3.8.8, 1.3.8.9, 1.3.99.-), encoded by ACADM.
- FAD + heneicosanoyl-CoA -> (2E)-heneicosenoyl-CoA + FADH2 in the mitochondria. MAR03170_EXP_4 (EC 1.3.8.7, 1.3.8.8, 1.3.8.9, 1.3.99.-), encoded by ACAD9.
- docosanoyl-CoA + L-carnitine -> CoA + docosanoylcarnitine in the mitochondria. (reversible) (EC 2.3.1.7), encoded by CRAT.
- CoA + docosanoylcarnitine -> docosanoyl-CoA + L-carnitine in the mitochondria. MAR02704_EXP_1 (EC 2.3.1.7), encoded by CRAT.
- docosanoyl-CoA + L-carnitine -> CoA + docosanoylcarnitine in the mitochondria. (reversible) (EC 2.3.1.7), encoded by CPT2.
- CoA + docosanoylcarnitine -> docosanoyl-CoA + L-carnitine in the mitochondria. MAR02704_EXP_2 (EC 2.3.1.7), encoded by CPT2.
- docosanoyl-CoA + FAD -> (2E)-docosenoyl-CoA + FADH2 in the mitochondria. MAR03107_EXP_1 (EC 1.3.8.7, 1.3.8.8, 1.3.8.9, 1.3.99.-), encoded by ACADVL.
- (2E)-docosenoyl-CoA + H2O -> 3-hydroxydocosanoyl-CoA in the mitochondria. MAR03108 (EC 4.2.1.17), encoded by HADHA and EHHADH and ECHS1.
- 3-hydroxydocosanoyl-CoA + NAD+ -> 3-oxodocosanoyl-CoA + H+ + NADH in the mitochondria. MAR03109 (EC 1.1.1.35, 1.1.1.211), encoded by HSD17B10 and HADHA and HADH.
- 3-oxodocosanoyl-CoA + CoA -> acetyl-CoA + eicosanoyl-CoA in the mitochondria. MAR03110 (EC 2.3.1.16, 1.1.1.211), encoded by HADHA and HADHB and ACAA2.
- docosanoyl-CoA + FAD -> (2E)-docosenoyl-CoA + FADH2 in the mitochondria. MAR03107_EXP_2 (EC 1.3.8.7, 1.3.8.8, 1.3.8.9, 1.3.99.-), encoded by ACADL.
- docosanoyl-CoA + FAD -> (2E)-docosenoyl-CoA + FADH2 in the mitochondria. MAR03107_EXP_3 (EC 1.3.8.7, 1.3.8.8, 1.3.8.9, 1.3.99.-), encoded by ACADM.
- docosanoyl-CoA + FAD -> (2E)-docosenoyl-CoA + FADH2 in the mitochondria. MAR03107_EXP_4 (EC 1.3.8.7, 1.3.8.8, 1.3.8.9, 1.3.99.-), encoded by ACAD9.
- (13Z)-docosenoyl-CoA + L-carnitine -> CoA + docosenoylcarnitine in the mitochondria. MAR02707_EXP_1 (EC 2.3.1.7), encoded by CRAT.
- CoA + docosenoylcarnitine -> (13Z)-docosenoyl-CoA + L-carnitine in the mitochondria. (reversible) (EC 2.3.1.7), encoded by CRAT.
- (13Z)-docosenoyl-CoA + L-carnitine -> CoA + docosenoylcarnitine in the mitochondria. MAR02707_EXP_2 (EC 2.3.1.7), encoded by CPT2.
- CoA + docosenoylcarnitine -> (13Z)-docosenoyl-CoA + L-carnitine in the mitochondria. (reversible) (EC 2.3.1.7), encoded by CPT2.
- (13Z)-docosenoyl-CoA + FAD -> FADH2 + trans,cis-2,13-docosadienoyl-CoA in the mitochondria. MAR03218_EXP_1 (EC 1.3.8.7, 1.3.8.8, 1.3.8.9, 1.3.99.-), encoded by ACADVL.
- H2O + trans,cis-2,13-docosadienoyl-CoA -> 3(S)-hydroxy-13-cis-docosenoyl-CoA in the mitochondria. MAR03219 (EC 4.2.1.17), encoded by HADHA and EHHADH and ECHS1.
- 3(S)-hydroxy-13-cis-docosenoyl-CoA + NAD+ -> 3-oxo-13cis-docosenoyl-CoA + H+ + NADH in the mitochondria. MAR03220 (EC 1.1.1.35, 1.1.1.211), encoded by HSD17B10 and HADHA and HADH.
- 3-oxo-13cis-docosenoyl-CoA + CoA -> (11Z)-eicosenoyl-CoA + acetyl-CoA in the mitochondria. MAR03221 (EC 2.3.1.16, 1.1.1.211), encoded by HADHA and HADHB and ACAA2.
- (13Z)-docosenoyl-CoA + FAD -> FADH2 + trans,cis-2,13-docosadienoyl-CoA in the mitochondria. MAR03218_EXP_2 (EC 1.3.8.7, 1.3.8.8, 1.3.8.9, 1.3.99.-), encoded by ACADL.
- (13Z)-docosenoyl-CoA + FAD -> FADH2 + trans,cis-2,13-docosadienoyl-CoA in the mitochondria. MAR03218_EXP_3 (EC 1.3.8.7, 1.3.8.8, 1.3.8.9, 1.3.99.-), encoded by ACADM.
- (13Z)-docosenoyl-CoA + FAD -> FADH2 + trans,cis-2,13-docosadienoyl-CoA in the mitochondria. MAR03218_EXP_4 (EC 1.3.8.7, 1.3.8.8, 1.3.8.9, 1.3.99.-), encoded by ACAD9.
- (11Z)-docosenoyl-CoA + L-carnitine -> CoA + docosenoylcarnitine(11) in the mitochondria. MAR02710_EXP_1 (EC 2.3.1.7), encoded by CRAT.
- CoA + docosenoylcarnitine(11) -> (11Z)-docosenoyl-CoA + L-carnitine in the mitochondria. (reversible) (EC 2.3.1.7), encoded by CRAT.
- (11Z)-docosenoyl-CoA + L-carnitine -> CoA + docosenoylcarnitine(11) in the mitochondria. MAR02710_EXP_2 (EC 2.3.1.7), encoded by CPT2.
- CoA + docosenoylcarnitine(11) -> (11Z)-docosenoyl-CoA + L-carnitine in the mitochondria. (reversible) (EC 2.3.1.7), encoded by CPT2.
- (11Z)-docosenoyl-CoA + 10 CoA + 9 FAD + 10 H2O + 10 NAD+ -> 11 acetyl-CoA + 9 FADH2 + 10 H+ + 10 NADH in the mitochondria. MAR03416_EXP_1 (EC 4.2.1.17, 1.1.1.35, 1.1.1.211, 1.3.8.7, 1.3.8.8, 1.3.8.9, 2.3.1.16), encoded by ACAA1.
- (11Z)-docosenoyl-CoA + 10 CoA + 9 FAD + 10 H2O + 10 NAD+ -> 11 acetyl-CoA + 9 FADH2 + 10 H+ + 10 NADH in the mitochondria. MAR03416_EXP_10 (EC 4.2.1.17, 1.1.1.35, 1.1.1.211, 1.3.8.7, 1.3.8.8, 1.3.8.9, 2.3.1.16), encoded by ACAA2.
- (11Z)-docosenoyl-CoA + 10 CoA + 9 FAD + 10 H2O + 10 NAD+ -> 11 acetyl-CoA + 9 FADH2 + 10 H+ + 10 NADH in the mitochondria. MAR03416_EXP_11 (EC 4.2.1.17, 1.1.1.35, 1.1.1.211, 1.3.8.7, 1.3.8.8, 1.3.8.9, 2.3.1.16), encoded by ACAD9.
- (11Z)-docosenoyl-CoA + 10 CoA + 9 FAD + 10 H2O + 10 NAD+ -> 11 acetyl-CoA + 9 FADH2 + 10 H+ + 10 NADH in the mitochondria. MAR03416_EXP_2 (EC 4.2.1.17, 1.1.1.35, 1.1.1.211, 1.3.8.7, 1.3.8.8, 1.3.8.9, 2.3.1.16), encoded by HSD17B10.
- (11Z)-docosenoyl-CoA + 10 CoA + 9 FAD + 10 H2O + 10 NAD+ -> 11 acetyl-CoA + 9 FADH2 + 10 H+ + 10 NADH in the mitochondria. MAR03416_EXP_3 (EC 4.2.1.17, 1.1.1.35, 1.1.1.211, 1.3.8.7, 1.3.8.8, 1.3.8.9, 2.3.1.16), encoded by ACADVL.
- (11Z)-docosenoyl-CoA + 10 CoA + 9 FAD + 10 H2O + 10 NAD+ -> 11 acetyl-CoA + 9 FADH2 + 10 H+ + 10 NADH in the mitochondria. MAR03416_EXP_4 (EC 4.2.1.17, 1.1.1.35, 1.1.1.211, 1.3.8.7, 1.3.8.8, 1.3.8.9, 2.3.1.16), encoded by HADHA.
- (11Z)-docosenoyl-CoA + 10 CoA + 9 FAD + 10 H2O + 10 NAD+ -> 11 acetyl-CoA + 9 FADH2 + 10 H+ + 10 NADH in the mitochondria. MAR03416_EXP_5 (EC 4.2.1.17, 1.1.1.35, 1.1.1.211, 1.3.8.7, 1.3.8.8, 1.3.8.9, 2.3.1.16), encoded by ACADL.
- (11Z)-docosenoyl-CoA + 10 CoA + 9 FAD + 10 H2O + 10 NAD+ -> 11 acetyl-CoA + 9 FADH2 + 10 H+ + 10 NADH in the mitochondria. MAR03416_EXP_6 (EC 4.2.1.17, 1.1.1.35, 1.1.1.211, 1.3.8.7, 1.3.8.8, 1.3.8.9, 2.3.1.16), encoded by ACADM.
- (11Z)-docosenoyl-CoA + 10 CoA + 9 FAD + 10 H2O + 10 NAD+ -> 11 acetyl-CoA + 9 FADH2 + 10 H+ + 10 NADH in the mitochondria. MAR03416_EXP_7 (EC 4.2.1.17, 1.1.1.35, 1.1.1.211, 1.3.8.7, 1.3.8.8, 1.3.8.9, 2.3.1.16), encoded by ECHS1.
- (11Z)-docosenoyl-CoA + 10 CoA + 9 FAD + 10 H2O + 10 NAD+ -> 11 acetyl-CoA + 9 FADH2 + 10 H+ + 10 NADH in the mitochondria. MAR03416_EXP_8 (EC 4.2.1.17, 1.1.1.35, 1.1.1.211, 1.3.8.7, 1.3.8.8, 1.3.8.9, 2.3.1.16), encoded by HADHB.
- (11Z)-docosenoyl-CoA + 10 CoA + 9 FAD + 10 H2O + 10 NAD+ -> 11 acetyl-CoA + 9 FADH2 + 10 H+ + 10 NADH in the mitochondria. MAR03416_EXP_9 (EC 4.2.1.17, 1.1.1.35, 1.1.1.211, 1.3.8.7, 1.3.8.8, 1.3.8.9, 2.3.1.16), encoded by HADH.
- L-carnitine + linolenoyl-CoA -> CoA + octadecatrienoylcarnitine in the mitochondria. (reversible) (EC 2.3.1.7), encoded by CRAT.
- CoA + octadecatrienoylcarnitine -> L-carnitine + linolenoyl-CoA in the mitochondria. MAR02713_EXP_1 (EC 2.3.1.7), encoded by CRAT.
- L-carnitine + linolenoyl-CoA -> CoA + octadecatrienoylcarnitine in the mitochondria. (reversible) (EC 2.3.1.7), encoded by CPT2.
- CoA + octadecatrienoylcarnitine -> L-carnitine + linolenoyl-CoA in the mitochondria. MAR02713_EXP_2 (EC 2.3.1.7), encoded by CPT2.
- (6Z,9Z,12Z,15Z)-octadecatetraenoyl-CoA + L-carnitine -> (6Z,9Z,12Z,15Z)-octadecatetraenoylcarnitine + CoA in the mitochondria. MAR02716_EXP_1 (EC 2.3.1.7), encoded by CRAT.
- (6Z,9Z,12Z,15Z)-octadecatetraenoylcarnitine + CoA -> (6Z,9Z,12Z,15Z)-octadecatetraenoyl-CoA + L-carnitine in the mitochondria. (reversible) (EC 2.3.1.7), encoded by CRAT.
- (6Z,9Z,12Z,15Z)-octadecatetraenoyl-CoA + 5 CoA + FAD + 5 H2O + 5 NAD+ -> 5 acetyl-CoA + FADH2 + 5 H+ + 5 NADH + octanoyl-CoA in the mitochondria. Beta Oxidation of Fatty Acid (EC 4.2.1.74), encoded by ACADM.
- (6Z,9Z,12Z,15Z)-octadecatetraenoyl-CoA + 5 CoA + FAD + 5 H2O + 5 NAD+ -> 5 acetyl-CoA + FADH2 + 5 H+ + 5 NADH + octanoyl-CoA in the mitochondria. Beta Oxidation of Fatty Acid (EC 4.2.1.74), encoded by ACADS.
- (6Z,9Z,12Z,15Z)-octadecatetraenoyl-CoA + L-carnitine -> (6Z,9Z,12Z,15Z)-octadecatetraenoylcarnitine + CoA in the mitochondria. MAR02716_EXP_2 (EC 2.3.1.7), encoded by CPT2.
- (6Z,9Z,12Z,15Z)-octadecatetraenoylcarnitine + CoA -> (6Z,9Z,12Z,15Z)-octadecatetraenoyl-CoA + L-carnitine in the mitochondria. (reversible) (EC 2.3.1.7), encoded by CPT2.
- (6Z,9Z,12Z,15Z)-octadecatetraenoyl-CoA + CoA + FAD + H2O + NAD+ -> acetyl-CoA + FADH2 + H+ + NADH + 4,7,10,13-Hexadecatetraenoyl Coenzyme A in the mitochondria. Fatty Acid Beta Oxidation (C18:4->C16:4), Mitochondrial, encoded by ACADVL and HADHA and HADHB.
- FAD + 4,7,10,13-Hexadecatetraenoyl Coenzyme A -> FADH2 + 2,4,7,10,13-Hexadecapentaenoyl Coenzyme A in the mitochondria. Fatty Acid Beta Oxidation (C16:4->C16:5), Mitochondrial, encoded by ACADVL.
- H+ + NADPH + 2,4,7,10,13-Hexadecapentaenoyl Coenzyme A -> NADP+ + 3,7,10,13-Hexadecatetraenoyl Coenzyme A in the mitochondria. Fatty Acid Beta Oxidation (C16:5->C16:4), Mitochondrial, encoded by DECR1.
- 3,7,10,13-Hexadecatetraenoyl Coenzyme A -> 2,7,10,13-Hexadecatetraenoyl Coenzyme A in the mitochondria. Isomerization (C16:4), Mitochondrial, encoded by ECI1.
- CoA + H2O + NAD+ + 2,7,10,13-Hexadecatetraenoyl Coenzyme A -> acetyl-CoA + H+ + NADH + 5,8,11-Tetradecatrienoyl Coenzyme A in the mitochondria. Fatty Acid Beta Oxidation (C16:4->C14:3), Mitochondrial, encoded by HADHA and HADHB.
- CoA + FAD + H2O + NAD+ + 5,8,11-Tetradecatrienoyl Coenzyme A -> acetyl-CoA + FADH2 + H+ + NADH + 3,6,9-Dodecatrienoyl Coenzyme A in the mitochondria. Fatty Acid Beta Oxidation (C14:3->C12:3), Mitochondrial, encoded by ACADVL and HADHA and HADHB.
- 3,6,9-Dodecatrienoyl Coenzyme A -> 2,6,9-Dodecatrienoyl Coenzyme A in the mitochondria. Isomerization (C12:3), Mitochondrial, encoded by ECI1.
- CoA + H2O + NAD+ + 2,6,9-Dodecatrienoyl Coenzyme A -> acetyl-CoA + H+ + NADH + 4,7-Decadienoyl Coenzyme A in the mitochondria. Fatty Acid Beta Oxidation (C12:3->C10:2), Mitochondrial, encoded by ECHS1 and HADH and ACAA2.
- FAD + 4,7-Decadienoyl Coenzyme A -> FADH2 + 2,4,7-Decatrienoyl Coenzyme A in the mitochondria. Fatty Acid Beta Oxidation (C10:2->C10:3), Mitochondrial, encoded by ACADM.
- H+ + NADPH + 2,4,7-Decatrienoyl Coenzyme A -> NADP+ + 3,7-Decadienoyl Coenzyme A in the mitochondria. Fatty Acid Beta Oxidation (C10:3->C10:2), Mitochondrial, encoded by DECR1.
- 3,7-Decadienoyl Coenzyme A -> 2,7-Decadienoyl Coenzyme A in the mitochondria. Isomerization (C10:2), Mitochondrial, encoded by ECI1.
- CoA + H2O + NAD+ + 2,7-Decadienoyl Coenzyme A -> acetyl-CoA + H+ + NADH + 5-Octenoyl Coenzyme A in the mitochondria. Fatty Acid Beta Oxidation (C10:2->C8:1), Mitochondrial, encoded by ECHS1 and HADH and ACAA2.
- CoA + FAD + H2O + NAD+ + 5-Octenoyl Coenzyme A -> acetyl-CoA + FADH2 + H+ + NADH + 3-Hexenoyl Coenzyme A in the mitochondria. Fatty Acid Beta Oxidation (C8:1->C6:1), Mitochondrial, encoded by ACADM and ECHS1 and HADH and ACAA2.
- 3-Hexenoyl Coenzyme A -> (2E)-hexenoyl-CoA in the mitochondria. Isomerization (C6:1), Mitochondrial, encoded by ECI1.
- (6Z,9Z,12Z,15Z)-octadecatetraenoyl-CoA + 8 CoA + 4 FAD + 8 H2O + 8 NAD+ -> 9 acetyl-CoA + 4 FADH2 + 8 H+ + 8 NADH in the mitochondria. MAR09719_EXP_1 (EC 4.2.1.17, 1.1.1.35, 1.1.1.211, 1.3.8.7, 1.3.8.8, 1.3.8.9, 2.3.1.16), encoded by ACAA1.
- (6Z,9Z,12Z,15Z)-octadecatetraenoyl-CoA + 8 CoA + 4 FAD + 8 H2O + 8 NAD+ -> 9 acetyl-CoA + 4 FADH2 + 8 H+ + 8 NADH in the mitochondria. MAR09719_EXP_10 (EC 4.2.1.17, 1.1.1.35, 1.1.1.211, 1.3.8.7, 1.3.8.8, 1.3.8.9, 2.3.1.16), encoded by ACAA2.
- (6Z,9Z,12Z,15Z)-octadecatetraenoyl-CoA + 8 CoA + 4 FAD + 8 H2O + 8 NAD+ -> 9 acetyl-CoA + 4 FADH2 + 8 H+ + 8 NADH in the mitochondria. MAR09719_EXP_11 (EC 4.2.1.17, 1.1.1.35, 1.1.1.211, 1.3.8.7, 1.3.8.8, 1.3.8.9, 2.3.1.16), encoded by ACAD9.
- (6Z,9Z,12Z,15Z)-octadecatetraenoyl-CoA + 8 CoA + 4 FAD + 8 H2O + 8 NAD+ -> 9 acetyl-CoA + 4 FADH2 + 8 H+ + 8 NADH in the mitochondria. MAR09719_EXP_2 (EC 4.2.1.17, 1.1.1.35, 1.1.1.211, 1.3.8.7, 1.3.8.8, 1.3.8.9, 2.3.1.16), encoded by HSD17B10.
- (6Z,9Z,12Z,15Z)-octadecatetraenoyl-CoA + 8 CoA + 4 FAD + 8 H2O + 8 NAD+ -> 9 acetyl-CoA + 4 FADH2 + 8 H+ + 8 NADH in the mitochondria. MAR09719_EXP_3 (EC 4.2.1.17, 1.1.1.35, 1.1.1.211, 1.3.8.7, 1.3.8.8, 1.3.8.9, 2.3.1.16), encoded by ACADVL.
- (6Z,9Z,12Z,15Z)-octadecatetraenoyl-CoA + 8 CoA + 4 FAD + 8 H2O + 8 NAD+ -> 9 acetyl-CoA + 4 FADH2 + 8 H+ + 8 NADH in the mitochondria. MAR09719_EXP_4 (EC 4.2.1.17, 1.1.1.35, 1.1.1.211, 1.3.8.7, 1.3.8.8, 1.3.8.9, 2.3.1.16), encoded by HADHA.
- (6Z,9Z,12Z,15Z)-octadecatetraenoyl-CoA + 8 CoA + 4 FAD + 8 H2O + 8 NAD+ -> 9 acetyl-CoA + 4 FADH2 + 8 H+ + 8 NADH in the mitochondria. MAR09719_EXP_5 (EC 4.2.1.17, 1.1.1.35, 1.1.1.211, 1.3.8.7, 1.3.8.8, 1.3.8.9, 2.3.1.16), encoded by ACADL.
- (6Z,9Z,12Z,15Z)-octadecatetraenoyl-CoA + 8 CoA + 4 FAD + 8 H2O + 8 NAD+ -> 9 acetyl-CoA + 4 FADH2 + 8 H+ + 8 NADH in the mitochondria. MAR09719_EXP_6 (EC 4.2.1.17, 1.1.1.35, 1.1.1.211, 1.3.8.7, 1.3.8.8, 1.3.8.9, 2.3.1.16), encoded by ACADM.
- (6Z,9Z,12Z,15Z)-octadecatetraenoyl-CoA + 8 CoA + 4 FAD + 8 H2O + 8 NAD+ -> 9 acetyl-CoA + 4 FADH2 + 8 H+ + 8 NADH in the mitochondria. MAR09719_EXP_7 (EC 4.2.1.17, 1.1.1.35, 1.1.1.211, 1.3.8.7, 1.3.8.8, 1.3.8.9, 2.3.1.16), encoded by ECHS1.
- (6Z,9Z,12Z,15Z)-octadecatetraenoyl-CoA + 8 CoA + 4 FAD + 8 H2O + 8 NAD+ -> 9 acetyl-CoA + 4 FADH2 + 8 H+ + 8 NADH in the mitochondria. MAR09719_EXP_8 (EC 4.2.1.17, 1.1.1.35, 1.1.1.211, 1.3.8.7, 1.3.8.8, 1.3.8.9, 2.3.1.16), encoded by HADHB.
- (6Z,9Z,12Z,15Z)-octadecatetraenoyl-CoA + 8 CoA + 4 FAD + 8 H2O + 8 NAD+ -> 9 acetyl-CoA + 4 FADH2 + 8 H+ + 8 NADH in the mitochondria. MAR09719_EXP_9 (EC 4.2.1.17, 1.1.1.35, 1.1.1.211, 1.3.8.7, 1.3.8.8, 1.3.8.9, 2.3.1.16), encoded by HADH.
- (8Z,11Z,14Z,17Z)-eicosatetraenoyl-CoA + L-carnitine -> (8Z,11Z,14Z,17Z)-eicosatetraenoylcarnitine + CoA in the mitochondria. MAR02719_EXP_1 (EC 2.3.1.7), encoded by CRAT.
- (8Z,11Z,14Z,17Z)-eicosatetraenoylcarnitine + CoA -> (8Z,11Z,14Z,17Z)-eicosatetraenoyl-CoA + L-carnitine in the mitochondria. (reversible) (EC 2.3.1.7), encoded by CRAT.
- (8Z,11Z,14Z,17Z)-eicosatetraenoyl-CoA + CoA + FAD + H2O + NAD+ -> (6Z,9Z,12Z,15Z)-octadecatetraenoyl-CoA + acetyl-CoA + FADH2 + H+ + NADH in the mitochondria. Beta Oxidation Fatty Acid (EC 4.2.1.74), encoded by ACADM.
- (8Z,11Z,14Z,17Z)-eicosatetraenoyl-CoA + CoA + FAD + H2O + NAD+ -> (6Z,9Z,12Z,15Z)-octadecatetraenoyl-CoA + acetyl-CoA + FADH2 + H+ + NADH in the mitochondria. Beta Oxidation Fatty Acid (EC 4.2.1.74), encoded by ACADS.
- (8Z,11Z,14Z,17Z)-eicosatetraenoyl-CoA + L-carnitine -> (8Z,11Z,14Z,17Z)-eicosatetraenoylcarnitine + CoA in the mitochondria. MAR02719_EXP_2 (EC 2.3.1.7), encoded by CPT2.
- (8Z,11Z,14Z,17Z)-eicosatetraenoylcarnitine + CoA -> (8Z,11Z,14Z,17Z)-eicosatetraenoyl-CoA + L-carnitine in the mitochondria. (reversible) (EC 2.3.1.7), encoded by CPT2.
- (8Z,11Z,14Z,17Z)-eicosatetraenoyl-CoA + 9 CoA + 5 FAD + 9 H2O + 9 NAD+ -> 10 acetyl-CoA + 5 FADH2 + 9 H+ + 9 NADH in the mitochondria. MAR03427_EXP_1 (EC 4.2.1.17, 1.1.1.35, 1.1.1.211, 1.3.8.7, 1.3.8.8, 1.3.8.9, 2.3.1.16), encoded by ACAA1.
- (8Z,11Z,14Z,17Z)-eicosatetraenoyl-CoA + 9 CoA + 5 FAD + 9 H2O + 9 NAD+ -> 10 acetyl-CoA + 5 FADH2 + 9 H+ + 9 NADH in the mitochondria. MAR03427_EXP_10 (EC 4.2.1.17, 1.1.1.35, 1.1.1.211, 1.3.8.7, 1.3.8.8, 1.3.8.9, 2.3.1.16), encoded by ACAA2.
- (8Z,11Z,14Z,17Z)-eicosatetraenoyl-CoA + 9 CoA + 5 FAD + 9 H2O + 9 NAD+ -> 10 acetyl-CoA + 5 FADH2 + 9 H+ + 9 NADH in the mitochondria. MAR03427_EXP_11 (EC 4.2.1.17, 1.1.1.35, 1.1.1.211, 1.3.8.7, 1.3.8.8, 1.3.8.9, 2.3.1.16), encoded by ACAD9.
- (8Z,11Z,14Z,17Z)-eicosatetraenoyl-CoA + 9 CoA + 5 FAD + 9 H2O + 9 NAD+ -> 10 acetyl-CoA + 5 FADH2 + 9 H+ + 9 NADH in the mitochondria. MAR03427_EXP_2 (EC 4.2.1.17, 1.1.1.35, 1.1.1.211, 1.3.8.7, 1.3.8.8, 1.3.8.9, 2.3.1.16), encoded by HSD17B10.
- (8Z,11Z,14Z,17Z)-eicosatetraenoyl-CoA + 9 CoA + 5 FAD + 9 H2O + 9 NAD+ -> 10 acetyl-CoA + 5 FADH2 + 9 H+ + 9 NADH in the mitochondria. MAR03427_EXP_3 (EC 4.2.1.17, 1.1.1.35, 1.1.1.211, 1.3.8.7, 1.3.8.8, 1.3.8.9, 2.3.1.16), encoded by ACADVL.
- (8Z,11Z,14Z,17Z)-eicosatetraenoyl-CoA + 9 CoA + 5 FAD + 9 H2O + 9 NAD+ -> 10 acetyl-CoA + 5 FADH2 + 9 H+ + 9 NADH in the mitochondria. MAR03427_EXP_4 (EC 4.2.1.17, 1.1.1.35, 1.1.1.211, 1.3.8.7, 1.3.8.8, 1.3.8.9, 2.3.1.16), encoded by HADHA.
- (8Z,11Z,14Z,17Z)-eicosatetraenoyl-CoA + 9 CoA + 5 FAD + 9 H2O + 9 NAD+ -> 10 acetyl-CoA + 5 FADH2 + 9 H+ + 9 NADH in the mitochondria. MAR03427_EXP_5 (EC 4.2.1.17, 1.1.1.35, 1.1.1.211, 1.3.8.7, 1.3.8.8, 1.3.8.9, 2.3.1.16), encoded by ACADL.
- (8Z,11Z,14Z,17Z)-eicosatetraenoyl-CoA + 9 CoA + 5 FAD + 9 H2O + 9 NAD+ -> 10 acetyl-CoA + 5 FADH2 + 9 H+ + 9 NADH in the mitochondria. MAR03427_EXP_6 (EC 4.2.1.17, 1.1.1.35, 1.1.1.211, 1.3.8.7, 1.3.8.8, 1.3.8.9, 2.3.1.16), encoded by ACADM.
- (8Z,11Z,14Z,17Z)-eicosatetraenoyl-CoA + 9 CoA + 5 FAD + 9 H2O + 9 NAD+ -> 10 acetyl-CoA + 5 FADH2 + 9 H+ + 9 NADH in the mitochondria. MAR03427_EXP_7 (EC 4.2.1.17, 1.1.1.35, 1.1.1.211, 1.3.8.7, 1.3.8.8, 1.3.8.9, 2.3.1.16), encoded by ECHS1.
- (8Z,11Z,14Z,17Z)-eicosatetraenoyl-CoA + 9 CoA + 5 FAD + 9 H2O + 9 NAD+ -> 10 acetyl-CoA + 5 FADH2 + 9 H+ + 9 NADH in the mitochondria. MAR03427_EXP_8 (EC 4.2.1.17, 1.1.1.35, 1.1.1.211, 1.3.8.7, 1.3.8.8, 1.3.8.9, 2.3.1.16), encoded by HADHB.
- (8Z,11Z,14Z,17Z)-eicosatetraenoyl-CoA + 9 CoA + 5 FAD + 9 H2O + 9 NAD+ -> 10 acetyl-CoA + 5 FADH2 + 9 H+ + 9 NADH in the mitochondria. MAR03427_EXP_9 (EC 4.2.1.17, 1.1.1.35, 1.1.1.211, 1.3.8.7, 1.3.8.8, 1.3.8.9, 2.3.1.16), encoded by HADH.
- (5Z,8Z,11Z,14Z,17Z)-eicosapentaenoyl-CoA + L-carnitine -> (5Z,8Z,11Z,14Z,17Z)-eicosapentaenoylcarnitine + CoA in the mitochondria. MAR02724_EXP_1 (EC 2.3.1.7), encoded by CRAT.
- (5Z,8Z,11Z,14Z,17Z)-eicosapentaenoylcarnitine + CoA -> (5Z,8Z,11Z,14Z,17Z)-eicosapentaenoyl-CoA + L-carnitine in the mitochondria. (reversible) (EC 2.3.1.7), encoded by CRAT.
- (5Z,8Z,11Z,14Z,17Z)-eicosapentaenoyl-CoA + CoA + H2O + NAD+ -> (6Z,9Z,12Z,15Z)-octadecatetraenoyl-CoA + acetyl-CoA + H+ + NADH in the mitochondria. Beta Oxidation of Fatty Acid (EC 4.2.1.74), encoded by ACADM.
- (5Z,8Z,11Z,14Z,17Z)-eicosapentaenoyl-CoA + CoA + H2O + NAD+ -> (6Z,9Z,12Z,15Z)-octadecatetraenoyl-CoA + acetyl-CoA + H+ + NADH in the mitochondria. Beta Oxidation of Fatty Acid (EC 4.2.1.74), encoded by ACADS.
- (5Z,8Z,11Z,14Z,17Z)-eicosapentaenoyl-CoA + L-carnitine -> (5Z,8Z,11Z,14Z,17Z)-eicosapentaenoylcarnitine + CoA in the mitochondria. MAR02724_EXP_2 (EC 2.3.1.7), encoded by CPT2.
- (5Z,8Z,11Z,14Z,17Z)-eicosapentaenoylcarnitine + CoA -> (5Z,8Z,11Z,14Z,17Z)-eicosapentaenoyl-CoA + L-carnitine in the mitochondria. (reversible) (EC 2.3.1.7), encoded by CPT2.
- (5Z,8Z,11Z,14Z,17Z)-eicosapentaenoyl-CoA + 9 CoA + 4 FAD + 9 H2O + 9 NAD+ -> 10 acetyl-CoA + 4 FADH2 + 9 H+ + 9 NADH in the mitochondria. MAR03428_EXP_1 (EC 4.2.1.17, 1.1.1.35, 1.1.1.211, 1.3.8.7, 1.3.8.8, 1.3.8.9, 2.3.1.16), encoded by ACAA1.
- (5Z,8Z,11Z,14Z,17Z)-eicosapentaenoyl-CoA + 9 CoA + 4 FAD + 9 H2O + 9 NAD+ -> 10 acetyl-CoA + 4 FADH2 + 9 H+ + 9 NADH in the mitochondria. MAR03428_EXP_10 (EC 4.2.1.17, 1.1.1.35, 1.1.1.211, 1.3.8.7, 1.3.8.8, 1.3.8.9, 2.3.1.16), encoded by ACAA2.
- (5Z,8Z,11Z,14Z,17Z)-eicosapentaenoyl-CoA + 9 CoA + 4 FAD + 9 H2O + 9 NAD+ -> 10 acetyl-CoA + 4 FADH2 + 9 H+ + 9 NADH in the mitochondria. MAR03428_EXP_11 (EC 4.2.1.17, 1.1.1.35, 1.1.1.211, 1.3.8.7, 1.3.8.8, 1.3.8.9, 2.3.1.16), encoded by ACAD9.
- (5Z,8Z,11Z,14Z,17Z)-eicosapentaenoyl-CoA + 9 CoA + 4 FAD + 9 H2O + 9 NAD+ -> 10 acetyl-CoA + 4 FADH2 + 9 H+ + 9 NADH in the mitochondria. MAR03428_EXP_2 (EC 4.2.1.17, 1.1.1.35, 1.1.1.211, 1.3.8.7, 1.3.8.8, 1.3.8.9, 2.3.1.16), encoded by HSD17B10.
- (5Z,8Z,11Z,14Z,17Z)-eicosapentaenoyl-CoA + 9 CoA + 4 FAD + 9 H2O + 9 NAD+ -> 10 acetyl-CoA + 4 FADH2 + 9 H+ + 9 NADH in the mitochondria. MAR03428_EXP_3 (EC 4.2.1.17, 1.1.1.35, 1.1.1.211, 1.3.8.7, 1.3.8.8, 1.3.8.9, 2.3.1.16), encoded by ACADVL.
- (5Z,8Z,11Z,14Z,17Z)-eicosapentaenoyl-CoA + 9 CoA + 4 FAD + 9 H2O + 9 NAD+ -> 10 acetyl-CoA + 4 FADH2 + 9 H+ + 9 NADH in the mitochondria. MAR03428_EXP_4 (EC 4.2.1.17, 1.1.1.35, 1.1.1.211, 1.3.8.7, 1.3.8.8, 1.3.8.9, 2.3.1.16), encoded by HADHA.
- (5Z,8Z,11Z,14Z,17Z)-eicosapentaenoyl-CoA + 9 CoA + 4 FAD + 9 H2O + 9 NAD+ -> 10 acetyl-CoA + 4 FADH2 + 9 H+ + 9 NADH in the mitochondria. MAR03428_EXP_5 (EC 4.2.1.17, 1.1.1.35, 1.1.1.211, 1.3.8.7, 1.3.8.8, 1.3.8.9, 2.3.1.16), encoded by ACADL.
- (5Z,8Z,11Z,14Z,17Z)-eicosapentaenoyl-CoA + 9 CoA + 4 FAD + 9 H2O + 9 NAD+ -> 10 acetyl-CoA + 4 FADH2 + 9 H+ + 9 NADH in the mitochondria. MAR03428_EXP_6 (EC 4.2.1.17, 1.1.1.35, 1.1.1.211, 1.3.8.7, 1.3.8.8, 1.3.8.9, 2.3.1.16), encoded by ACADM.
- (5Z,8Z,11Z,14Z,17Z)-eicosapentaenoyl-CoA + 9 CoA + 4 FAD + 9 H2O + 9 NAD+ -> 10 acetyl-CoA + 4 FADH2 + 9 H+ + 9 NADH in the mitochondria. MAR03428_EXP_7 (EC 4.2.1.17, 1.1.1.35, 1.1.1.211, 1.3.8.7, 1.3.8.8, 1.3.8.9, 2.3.1.16), encoded by ECHS1.
- (5Z,8Z,11Z,14Z,17Z)-eicosapentaenoyl-CoA + 9 CoA + 4 FAD + 9 H2O + 9 NAD+ -> 10 acetyl-CoA + 4 FADH2 + 9 H+ + 9 NADH in the mitochondria. MAR03428_EXP_8 (EC 4.2.1.17, 1.1.1.35, 1.1.1.211, 1.3.8.7, 1.3.8.8, 1.3.8.9, 2.3.1.16), encoded by HADHB.
- (5Z,8Z,11Z,14Z,17Z)-eicosapentaenoyl-CoA + 9 CoA + 4 FAD + 9 H2O + 9 NAD+ -> 10 acetyl-CoA + 4 FADH2 + 9 H+ + 9 NADH in the mitochondria. MAR03428_EXP_9 (EC 4.2.1.17, 1.1.1.35, 1.1.1.211, 1.3.8.7, 1.3.8.8, 1.3.8.9, 2.3.1.16), encoded by HADH.
- (7Z,10Z,13Z,16Z,19Z)-docosapentaenoyl-CoA + L-carnitine -> (7Z,10Z,13Z,16Z,19Z)-docosapentaenoylcarnitine + CoA in the mitochondria. MAR02729_EXP_1 (EC 2.3.1.7), encoded by CRAT.
- (7Z,10Z,13Z,16Z,19Z)-docosapentaenoylcarnitine + CoA -> (7Z,10Z,13Z,16Z,19Z)-docosapentaenoyl-CoA + L-carnitine in the mitochondria. (reversible) (EC 2.3.1.7), encoded by CRAT.
- (7Z,10Z,13Z,16Z,19Z)-docosapentaenoyl-CoA + L-carnitine -> (7Z,10Z,13Z,16Z,19Z)-docosapentaenoylcarnitine + CoA in the mitochondria. MAR02729_EXP_2 (EC 2.3.1.7), encoded by CPT2.
- (7Z,10Z,13Z,16Z,19Z)-docosapentaenoylcarnitine + CoA -> (7Z,10Z,13Z,16Z,19Z)-docosapentaenoyl-CoA + L-carnitine in the mitochondria. (reversible) (EC 2.3.1.7), encoded by CPT2.
- (7Z,10Z,13Z,16Z,19Z)-docosapentaenoyl-CoA + 10 CoA + 5 FAD + 10 H2O + 10 NAD+ -> 11 acetyl-CoA + 5 FADH2 + 10 H+ + 10 NADH in the mitochondria. MAR03429_EXP_1 (EC 4.2.1.17, 1.1.1.35, 1.1.1.211, 1.3.8.7, 1.3.8.8, 1.3.8.9, 2.3.1.16), encoded by ACAA1.
- (7Z,10Z,13Z,16Z,19Z)-docosapentaenoyl-CoA + 10 CoA + 5 FAD + 10 H2O + 10 NAD+ -> 11 acetyl-CoA + 5 FADH2 + 10 H+ + 10 NADH in the mitochondria. MAR03429_EXP_10 (EC 4.2.1.17, 1.1.1.35, 1.1.1.211, 1.3.8.7, 1.3.8.8, 1.3.8.9, 2.3.1.16), encoded by ACAA2.
- (7Z,10Z,13Z,16Z,19Z)-docosapentaenoyl-CoA + 10 CoA + 5 FAD + 10 H2O + 10 NAD+ -> 11 acetyl-CoA + 5 FADH2 + 10 H+ + 10 NADH in the mitochondria. MAR03429_EXP_11 (EC 4.2.1.17, 1.1.1.35, 1.1.1.211, 1.3.8.7, 1.3.8.8, 1.3.8.9, 2.3.1.16), encoded by ACAD9.
- (7Z,10Z,13Z,16Z,19Z)-docosapentaenoyl-CoA + 10 CoA + 5 FAD + 10 H2O + 10 NAD+ -> 11 acetyl-CoA + 5 FADH2 + 10 H+ + 10 NADH in the mitochondria. MAR03429_EXP_2 (EC 4.2.1.17, 1.1.1.35, 1.1.1.211, 1.3.8.7, 1.3.8.8, 1.3.8.9, 2.3.1.16), encoded by HSD17B10.
- (7Z,10Z,13Z,16Z,19Z)-docosapentaenoyl-CoA + 10 CoA + 5 FAD + 10 H2O + 10 NAD+ -> 11 acetyl-CoA + 5 FADH2 + 10 H+ + 10 NADH in the mitochondria. MAR03429_EXP_3 (EC 4.2.1.17, 1.1.1.35, 1.1.1.211, 1.3.8.7, 1.3.8.8, 1.3.8.9, 2.3.1.16), encoded by ACADVL.
- (7Z,10Z,13Z,16Z,19Z)-docosapentaenoyl-CoA + 10 CoA + 5 FAD + 10 H2O + 10 NAD+ -> 11 acetyl-CoA + 5 FADH2 + 10 H+ + 10 NADH in the mitochondria. MAR03429_EXP_4 (EC 4.2.1.17, 1.1.1.35, 1.1.1.211, 1.3.8.7, 1.3.8.8, 1.3.8.9, 2.3.1.16), encoded by HADHA.
- (7Z,10Z,13Z,16Z,19Z)-docosapentaenoyl-CoA + 10 CoA + 5 FAD + 10 H2O + 10 NAD+ -> 11 acetyl-CoA + 5 FADH2 + 10 H+ + 10 NADH in the mitochondria. MAR03429_EXP_5 (EC 4.2.1.17, 1.1.1.35, 1.1.1.211, 1.3.8.7, 1.3.8.8, 1.3.8.9, 2.3.1.16), encoded by ACADL.
- (7Z,10Z,13Z,16Z,19Z)-docosapentaenoyl-CoA + 10 CoA + 5 FAD + 10 H2O + 10 NAD+ -> 11 acetyl-CoA + 5 FADH2 + 10 H+ + 10 NADH in the mitochondria. MAR03429_EXP_6 (EC 4.2.1.17, 1.1.1.35, 1.1.1.211, 1.3.8.7, 1.3.8.8, 1.3.8.9, 2.3.1.16), encoded by ACADM.
- (7Z,10Z,13Z,16Z,19Z)-docosapentaenoyl-CoA + 10 CoA + 5 FAD + 10 H2O + 10 NAD+ -> 11 acetyl-CoA + 5 FADH2 + 10 H+ + 10 NADH in the mitochondria. MAR03429_EXP_7 (EC 4.2.1.17, 1.1.1.35, 1.1.1.211, 1.3.8.7, 1.3.8.8, 1.3.8.9, 2.3.1.16), encoded by ECHS1.
- (7Z,10Z,13Z,16Z,19Z)-docosapentaenoyl-CoA + 10 CoA + 5 FAD + 10 H2O + 10 NAD+ -> 11 acetyl-CoA + 5 FADH2 + 10 H+ + 10 NADH in the mitochondria. MAR03429_EXP_8 (EC 4.2.1.17, 1.1.1.35, 1.1.1.211, 1.3.8.7, 1.3.8.8, 1.3.8.9, 2.3.1.16), encoded by HADHB.
- (7Z,10Z,13Z,16Z,19Z)-docosapentaenoyl-CoA + 10 CoA + 5 FAD + 10 H2O + 10 NAD+ -> 11 acetyl-CoA + 5 FADH2 + 10 H+ + 10 NADH in the mitochondria. MAR03429_EXP_9 (EC 4.2.1.17, 1.1.1.35, 1.1.1.211, 1.3.8.7, 1.3.8.8, 1.3.8.9, 2.3.1.16), encoded by HADH.
- (4Z,7Z,10Z,13Z,16Z,19Z)-docosahexaenoyl-CoA + L-carnitine -> CoA + docosahexaenoylcarnitine in the mitochondria. MAR02732_EXP_1 (EC 2.3.1.7), encoded by CRAT.
- CoA + docosahexaenoylcarnitine -> (4Z,7Z,10Z,13Z,16Z,19Z)-docosahexaenoyl-CoA + L-carnitine in the mitochondria. (reversible) (EC 2.3.1.7), encoded by CRAT.
- (4Z,7Z,10Z,13Z,16Z,19Z)-docosahexaenoyl-CoA + CoA + H2O + NAD+ -> (5Z,8Z,11Z,14Z,17Z)-eicosapentaenoyl-CoA + acetyl-CoA + H+ + NADH in the mitochondria. Beta Oxidation of Long Chain Fatty Acid (EC 4.2.1.74), encoded by ACADM.
- (4Z,7Z,10Z,13Z,16Z,19Z)-docosahexaenoyl-CoA + CoA + H2O + NAD+ -> (5Z,8Z,11Z,14Z,17Z)-eicosapentaenoyl-CoA + acetyl-CoA + H+ + NADH in the mitochondria. Beta Oxidation of Long Chain Fatty Acid (EC 4.2.1.74), encoded by ACADS.
- (4Z,7Z,10Z,13Z,16Z,19Z)-docosahexaenoyl-CoA + L-carnitine -> CoA + docosahexaenoylcarnitine in the mitochondria. MAR02732_EXP_2 (EC 2.3.1.7), encoded by CPT2.
- CoA + docosahexaenoylcarnitine -> (4Z,7Z,10Z,13Z,16Z,19Z)-docosahexaenoyl-CoA + L-carnitine in the mitochondria. (reversible) (EC 2.3.1.7), encoded by CPT2.